One subsystem of model (cdalldorf/coralme), a genome-scale metabolic model of an organism or community that the file does not name: 7 reactions and 8 genes.
The model file names no subsystems; reactions are grouped by the subsystem or pathway that their identifiers have in BiGG, VMH, KEGG or MetaCyc, so a group may be only a fragment of its pathway.

reaction | equation | compartment | EC | gene rule | PMID
Glutaminase | L-Glutamine + H2O -> L-Glutamate + Ammonium | periplasm | 1.4.1.13, 1.4.7.1, 3.5.1.2, 3.5.1.38, 4.3.3.6, 6.3.4.2, 6.3.5.2, 6.3.5.4, 6.3.5.5 | G_PA14_46970 [I9X27_18375] | -
Glutamine synthetase | ATP + L-Glutamate + Ammonium -> ADP + L-Glutamine + H+ + Phosphate | cytosol | 6.3.1.2 | G_PA14_67600 [I9X27_27435] | -
Glutaminase | L-Glutamine + H2O -> L-Glutamate + Ammonium | cytosol | 1.4.1.13, 1.4.7.1, 3.5.1.2, 3.5.1.38, 4.3.3.6, 6.3.4.2, 6.3.5.2, 6.3.5.4, 6.3.5.5 | G_PA14_43320 [I9X27_17565] or G_PA14_46970 [I9X27_18375] | -
Glutamate Decarboxylase | L-Glutamate + H+ -> 4-Aminobutanoate + CO2 | cytosol | 4.1.1.15, 4.1.1.19 | G_PA14_63990 [I9X27_26015] | -
Glutamate dehydrogenase  NAD | L-Glutamate + H2O + NAD+ -> 2-Oxoglutarate + H+ + NADH + Ammonium | cytosol | 1.4.1.2, 1.4.1.3, 1.4.1.4 | G_PA14_24445 [I9X27_09665] | -
Glutamate synthase  NADH2 | 2-Oxoglutarate + L-Glutamine + H+ + NADH -> 2 L-Glutamate + NAD+ | cytosol | 1.4.1.14, 1.4.1.13 | G_PA14_05750 [I9X27_02245] or (G_PA14_66560 [I9X27_27015] and G_PA14_66570 [I9X27_27020]) | -
Glutamate synthase (NADPH) | 2-Oxoglutarate + L-Glutamine + H+ + NADPH -> 2 L-Glutamate + NADP+ | cytosol | 1.4.1.13, 1.4.1.14 | G_PA14_05750 [I9X27_02245] or (G_PA14_66560 [I9X27_27015] and G_PA14_66570 [I9X27_27020]) | -

Subsystem: Glutamate metabolism